BiGGr 562_58369: Cofactor and Prosthetic Group Biosynthesis (part 2 of 2)
Organism: Escherichia coli (genome 562.58369)
221 reactions and 187 genes.
The model file names no subsystems; reactions are grouped by the subsystem or pathway that their identifiers have in BiGG, VMH, KEGG or MetaCyc, so a group may be only a fragment of its pathway.

111. 1,4-dihydroxy-2-naphthoate octaprenyltransferase, EC 2.5.1.74
   1,4-dihydroxy-2-naphthoate + hydron + all-trans-octaprenyl diphosphate(3-) → 2-demethylmenaquinol-8 + carbon dioxide + diphosphate(3-)  (cytosol)
   Genes: BOGFCJGL_03611
   Rhea 30099

112. S-adenosylmethione:2-demthylmenaquinole methyltransferase (menaquinone 8), EC 2.1.1.163
   2-demethylmenaquinol-8 + (S)-S-adenosyl-L-methionine → S-adenosyl-L-homocysteine zwitterion + hydron + menaquinol-8  (cytosol)
   Genes: BOGFCJGL_03507

113. FAD reductase
   Flavin adenine dinucleotide oxidized + hydron + NADPH(4-) → FADH2(2-) + NADP(3-)  (cytosol)
   Genes: BOGFCJGL_01094 and BOGFCJGL_01095

114. ISC [4Fe-4S] Reduction
   IscU with two bound [2Fe-2S] clusters + FADH2(2-) + 2 hydron → Flavin adenine dinucleotide oxidized + IscU with bound [4Fe-4S] cluster  (cytosol)
   Genes: BOGFCJGL_01325

115. ISC [4Fe-4S] Transfer
   IscU with bound [4Fe-4S] cluster + 4 hydron → tetra-mu3-sulfido-tetrairon(2+) + IscU scaffold protein  (cytosol)
   Genes: BOGFCJGL_01325 and BOGFCJGL_01326

116. Iron-sulfur cluster damage (peroxide, spontaneous)
   2 tetra-mu3-sulfido-tetrairon(2+) + hydrogen peroxide + 2 hydron → 2 [3Fe-4S] damaged iron-sulfur cluster + 2 iron(3+) + 2 water  (cytosol)
   Genes: none (spontaneous)

117. Iron-sulfur cluster repair
   [3Fe-4S] damaged iron-sulfur cluster + iron(2+) → tetra-mu3-sulfido-tetrairon(2+)  (cytosol)
   Genes: BOGFCJGL_03975

118. Iron-sulfur cluster damage (nitrous oxide, spontaneous)
   2 tetra-mu3-sulfido-tetrairon(2+) + 2 hydron + 2 nitric oxide → 2 [3Fe-4S] damaged iron-sulfur cluster + 2 iron(3+) + water + dinitrogen oxide  (cytosol)
   Genes: none (spontaneous)

119. ISC [2Fe-2S] regeneration
   [2Fe-1S] desulfurated iron-sulfur cluster + IscS with bound sulfur + IscU scaffold protein → IscS sulfur acceptor protein + IscU with bound [2Fe-2S] cluster + 4 hydron  (cytosol)
   Genes: BOGFCJGL_01325 and BOGFCJGL_01324

120. ISC [2Fe-2S] Transfer
   IscU with bound [2Fe-2S] cluster + 4 hydron → di-mu-sulfido-diiron(2+) + IscU scaffold protein  (cytosol)
   Genes: BOGFCJGL_01325 and BOGFCJGL_01326

121. ISC [2Fe-2S] Synthesis II
   2 IscS with bound sulfur + IscU with bound [2Fe-2S] cluster + FADH2(2-) + 2 iron(2+) → Flavin adenine dinucleotide oxidized + 2 IscS sulfur acceptor protein + IscU with two bound [2Fe-2S] clusters + 6 hydron  (cytosol)
   Genes: BOGFCJGL_01324 and BOGFCJGL_01325

122. 3-Oxo-glutaryl-[ACP] methyl ester synthase
   Malonyl-[acyl-carrier protein] + hydron + malonyl-CoA methyl ester(4-) → 3-Oxo-glutaryl-[acyl-carrier protein] methyl ester + carbon dioxide + coenzyme A(4-)  (cytosol)
   Genes: BOGFCJGL_02967

123. 3-Oxo-glutaryl-[ACP] methyl ester reductase
   3-Oxo-glutaryl-[acyl-carrier protein] methyl ester + hydron + NADPH(4-) → 3-Hydroxyglutaryl-[acyl-carrier protein] methyl ester + NADP(3-)  (cytosol)
   Genes: BOGFCJGL_02965

124. 3-Oxo-glutaryl-[ACP] methyl ester dehydratase
   3-Hydroxyglutaryl-[acyl-carrier protein] methyl ester → Enoylglutaryl-[acyl-carrier protein] methyl ester + water  (cytosol)
   Genes: BOGFCJGL_04336

125. Enoylglutaryl-[ACP] methyl ester reductase
   Enoylglutaryl-[acyl-carrier protein] methyl ester + hydron + NADPH(4-) → Glutaryl-[acyl-carrier protein] methyl ester + NADP(3-)  (cytosol)
   Genes: BOGFCJGL_02701

126. 3-Oxo-pimeloyl-[ACP] methyl ester synthase
   Glutaryl-[acyl-carrier protein] methyl ester + Malonyl-[acyl-carrier protein] + hydron → Acyl carrier protein + 3-Oxo-pimeloyl-[acyl-carrier protein] methyl ester + carbon dioxide  (cytosol)
   Genes: BOGFCJGL_01526

127. 3-Oxo-pimeloyl-[ACP] methyl ester reductase
   3-Oxo-pimeloyl-[acyl-carrier protein] methyl ester + hydron + NADPH(4-) → 3-Hydroxypimeloyl-[acyl-carrier protein] methyl ester + NADP(3-)  (cytosol)
   Genes: BOGFCJGL_02965

128. 3-Oxo-pimeloyl-[ACP] methyl ester dehydratase
   3-Hydroxypimeloyl-[acyl-carrier protein] methyl ester → Enoylpimeloyl-[acyl-carrier protein] methyl ester + water  (cytosol)
   Genes: BOGFCJGL_04336

129. Enoylpimeloyl-[ACP] methyl ester reductase
   Enoylpimeloyl-[acyl-carrier protein] methyl ester + hydron + NADPH(4-) → Pimeloyl-[acyl-carrier protein] methyl ester + NADP(3-)  (cytosol)
   Genes: BOGFCJGL_02701

130. Pimeloyl-[ACP] methyl ester esterase
   Pimeloyl-[acyl-carrier protein] methyl ester + water → Pimeloyl-[acyl-carrier protein] + methanol  (cytosol)
   Genes: BOGFCJGL_00327

131. 8-amino-7-oxononanoate synthase
   Pimeloyl-[acyl-carrier protein] + L-alanine → (8S)-8-amino-7-oxononanoic acid zwitterion + Acyl carrier protein + carbon dioxide  (cytosol)
   Genes: BOGFCJGL_05009

132. adenosylmethionine-8-amino-7-oxononanoate transaminase, EC 2.6.1.62
   (8S)-8-amino-7-oxononanoic acid zwitterion + (S)-S-adenosyl-L-methionine ⇌ S-adenosyl-4-methylthio-2-oxobutanoate + (7R,8S)-7,8-diammoniononanoate  (cytosol)
   Genes: BOGFCJGL_05007

133. dethiobiotin synthase, EC 6.3.3.3
   ATP(4-) + carbon dioxide + (7R,8S)-7,8-diammoniononanoate → ADP(3-) + (4R,5S)-dethiobiotin(1-) + 3 hydron + hydrogenphosphate  (cytosol)
   Genes: BOGFCJGL_05011
   Rhea 15805

134. 7-cyano-7-deazaguanine reductase, EC 1.7.1.13
   3 hydron + 2 NADPH(4-) + 7-cyano-7-deazaguanine → 2 NADP(3-) + 7-ammoniomethyl-7-deazaguanine  (cytosol)
   Genes: BOGFCJGL_03932
   Rhea 13409

135. 7-deaza-7-carboxyguanine synthase, EC 4.3.99.3
   5,6,7,8-tetrahydropterin-6-carboxylate + hydron → 7-carboxylato-7-deazaguanine + ammonium  (cytosol)
   Rhea 27974

136. 7-cyano-7-carbaguanine synthase, EC 6.3.4.20
   ATP(4-) + 7-carboxylato-7-deazaguanine + ammonium → ADP(3-) + water + hydron + hydrogenphosphate + 7-cyano-7-deazaguanine  (cytosol)
   Genes: BOGFCJGL_04679
   Rhea 27982

137. Dihydromonapterin reductase
   7,8-dihydromonapterin + hydron + NADPH(4-) → NADP(3-) + tetrahydromonapterin  (cytosol)
   Genes: BOGFCJGL_02324

138. Lipoyl(octanoyl) transferase
   Octanoyl-ACP (n-C8:0ACP) + hydron → Acyl carrier protein + Octanoate (protein bound)  (cytosol)
   Genes: BOGFCJGL_04868

139. 2-succinyl-5-enolpyruvyl-6-hydroxy-3-cyclohexene-1-carboxylate synthase, EC 2.2.1.9
   2-oxoglutarate(2-) + hydron + isochorismate(2-) → (1R,2S,5S,6S)-2-(3-carboxylatopropanoyl)-5-[(1-carboxylatovinyl)oxy]-6-hydroxycyclohex-3-ene-1-carboxylate + carbon dioxide  (cytosol)
   Genes: BOGFCJGL_01629
   Rhea 25593

140. 2-succinyl-6-hydroxy-2,4-cyclohexadiene 1-carboxylate synthase, EC 4.2.99.20
   (1R,2S,5S,6S)-2-(3-carboxylatopropanoyl)-5-[(1-carboxylatovinyl)oxy]-6-hydroxycyclohex-3-ene-1-carboxylate → (1R,6R)-2-(3-carboxylatopropanoyl)-6-hydroxycyclohexa-2,4-diene-1-carboxylate + pyruvate  (cytosol)
   Genes: BOGFCJGL_01630
   Rhea 25597

141. O-succinylbenzoate-CoA synthase, EC 4.2.1.113
   (1R,6R)-2-(3-carboxylatopropanoyl)-6-hydroxycyclohexa-2,4-diene-1-carboxylate → water + 2-succinatobenzoate  (cytosol)
   Genes: BOGFCJGL_01632
   Rhea 10196

142. o-succinylbenzoate-CoA ligase, EC 6.2.1.26
   ATP(4-) + coenzyme A(4-) + 2-succinatobenzoate → adenosine 5'-monophosphate(2-) + diphosphate(3-) + 4-(2-carboxyphenyl)-4-oxobutanoyl-CoA(5-)  (cytosol)
   Genes: BOGFCJGL_01633
   Rhea 17009

143. 1,4-dihydroxy-2-napthoyl-CoA synthase
   hydron + 4-(2-carboxyphenyl)-4-oxobutanoyl-CoA(5-) → 1,4-dihydroxy-2-naphthoyl-CoA(4-) + water  (cytosol)
   Genes: BOGFCJGL_01631
   Rhea 26562

144. 1,4-dihydroxy-2-napthoyl-CoA thioesterase
   1,4-dihydroxy-2-naphthoyl-CoA(4-) + water → coenzyme A(4-) + 1,4-dihydroxy-2-naphthoate + hydron  (cytosol)
   Genes: BOGFCJGL_02239
   Rhea 26309

145. Thiazole phosphate synthesis
   IscS with bound sulfur + ATP(4-) + dehydroglycinate + 1-deoxy-D-xylulose 5-phosphate(2-) + hydron + NADPH(4-) → 4-methyl-5-(2-phosphonatooxyethyl)thiazole(2-) + IscS sulfur acceptor protein + adenosine 5'-monophosphate(2-) + carbon dioxide + 2 water + NADP(3-) + diphosphate(3-)  (cytosol)
   Genes: BOGFCJGL_04658 and BOGFCJGL_03671 and BOGFCJGL_01324 and BOGFCJGL_03674 and BOGFCJGL_03673

146. 2-Octaprenyl-3-methyl-6-methoxy-1,4-benzoquinol hydroxylase (NADPHl)
   5-methoxy-2-methyl-3-octaprenylhydroquinone + hydron + NADPH(4-) + dioxygen → 3-demethylubiquinol-8 + water + NADP(3-)  (cytosol)
   Genes: BOGFCJGL_04899

147. 2-Octaprenylphenol hydroxylase (NADPH)
   2-octaprenylphenol + hydron + NADPH(4-) + dioxygen → 3-(all-trans-octaprenyl)benzene-1,2-diol + water + NADP(3-)  (cytosol)
   Genes: BOGFCJGL_00943
   Rhea 27790

148. Octanoate non-lipoylated apo domain ligase
   ATP(4-) + hydron + octanoate → Octanoate (protein bound) + adenosine 5'-monophosphate(2-) + diphosphate(3-)  (cytosol)
   Genes: BOGFCJGL_04142

149. alanine transaminase
   L-alanine + pyridoxal 5'-phosphate(2-) → pyridoxamine 5'-phosphate(1-) + pyruvate  (cytosol)
   Genes: BOGFCJGL_05103 or BOGFCJGL_01303
   Rhea 30023

150. pyridoxamine 5'-phosphate oxidase, EC 1.4.3.5
   water + dioxygen + pyridoxamine 5'-phosphate(1-) → hydrogen peroxide + ammonium + pyridoxal 5'-phosphate(2-)  (cytosol)
   Genes: BOGFCJGL_02289
   Rhea 15817

151. D-alanine transaminase
   D-alanine + pyridoxal 5'-phosphate(2-) → pyridoxamine 5'-phosphate(1-) + pyruvate  (cytosol)
   Genes: BOGFCJGL_01303 or BOGFCJGL_05103
   Rhea 28562

152. hypothetical enyme, EC 3.1.3.74
   water + pyridoxamine 5'-phosphate(1-) → hydrogenphosphate + pyridoxaminium(1+)  (cytosol)
   Rhea 25135

153. pyridoxamine kinase
   ATP(4-) + pyridoxaminium(1+) → ADP(3-) + hydron + pyridoxamine 5'-phosphate(1-)  (cytosol)
   Genes: BOGFCJGL_01449
   Rhea 25104

154. Pyridoxal 5-phosphate phosphatase, EC 3.1.3.74
   water + pyridoxal 5'-phosphate(2-) → hydrogenphosphate + pyridoxal  (cytosol)
   Genes: BOGFCJGL_04681 or BOGFCJGL_03500 or BOGFCJGL_04999 or BOGFCJGL_04906
   Rhea 20533

155. pyridoxal kinase
   ATP(4-) + pyridoxal → ADP(3-) + hydron + pyridoxal 5'-phosphate(2-)  (cytosol)
   Genes: BOGFCJGL_01449 or BOGFCJGL_02291
   Rhea 10224

156. 4-amino-2-methyl-5-phosphomethylpyrimidine synthetase
   5-amino-1-(5-phospho-D-ribosyl)imidazole + water + NAD(1-) → 4-amino-2-methyl-5-phosphonatooxymethylpyrimidine(2-) + 2 formate + 3 hydron + NADH(2-)  (cytosol)
   Genes: BOGFCJGL_03676

157. phosphomethylpyrimidine kinase, EC 2.7.4.7
   4-amino-2-methyl-5-phosphonatooxymethylpyrimidine(2-) + ATP(4-) → 4-amino-2-methyl-5-diphosphonatooxymethylpyrimidine(3-) + ADP(3-)  (cytosol)
   Genes: BOGFCJGL_01790
   Rhea 19893

158. 2-Methyl-4-amino-5-hydroxymethylpyrimidine diphosphatase
   4-amino-2-methyl-5-diphosphonatooxymethylpyrimidine(3-) + water → 4-amino-2-methyl-5-phosphonatooxymethylpyrimidine(2-) + hydron + hydrogenphosphate  (cytosol)
   Genes: BOGFCJGL_04681 or BOGFCJGL_02926
   Rhea 27914

159. Pyridoxine 5-phosphate phosphatase, EC 3.1.3.74
   water + pyridoxine 5'-phosphate(2-) → hydrogenphosphate + pyridoxine  (cytosol)
   Genes: BOGFCJGL_04999
   Rhea 25112

160. pyridoxine kinase, EC 2.7.1.35
   ATP(4-) + pyridoxine → ADP(3-) + hydron + pyridoxine 5'-phosphate(2-)  (cytosol)
   Genes: BOGFCJGL_01449
   Rhea 25108

161. pyridoxine 5'-phosphate oxidase, EC 1.4.3.5
   dioxygen + pyridoxine 5'-phosphate(2-) → hydrogen peroxide + pyridoxal 5'-phosphate(2-)  (cytosol)
   Genes: BOGFCJGL_02289
   Rhea 15149

162. O-Phospho-4-hydroxy-L-threonine:2-oxoglutarate aminotransferase, EC 2.6.1.52
   L-glutamate(1-) + (R)-3-hydroxy-2-oxo-4-(phosphonatoooxy)butanoate ⇌ 2-oxoglutarate(2-) + 4-(phosphonatooxy)-L-threonine(2-)  (cytosol)
   Genes: BOGFCJGL_03215
   Rhea 16573

163. nicotinamidase, EC 3.5.1.19
   water + nicotinamide → nicotinate + ammonium  (cytosol)
   Genes: BOGFCJGL_02155
   Rhea 14545

164. nicotinic acid mononucleotide pyrophosphorylase, EC 6.3.4.21
   ATP(4-) + water + nicotinate + 5-O-phosphonato-alpha-D-ribofuranosyl diphosphate(5-) → ADP(3-) + nicotinate D-ribonucleotide(2-) + hydrogenphosphate + diphosphate(3-)  (cytosol)
   Genes: BOGFCJGL_03191
   Rhea 36163

165. pantothenate kinase, EC 2.7.1.33
   ATP(4-) + (R)-pantothenate → (R)-4'-phosphonatopantothenate(3-) + ADP(3-) + hydron  (cytosol)
   Genes: BOGFCJGL_03656
   Rhea 16373

166. phosphopantothenate-cysteine ligase
   (R)-4'-phosphonatopantothenate(3-) + CTP(4-) + L-cysteine zwitterion → N-[(R)-4-phosphonatopantothenoyl]-L-cysteinate(3-) + cytidine 5'-monophosphate(2-) + hydron + diphosphate(3-)  (cytosol)
   Genes: BOGFCJGL_00056
   Rhea 19397

167. SUF Cysteine desulfuration
   SufSE sulfur acceptor complex + L-cysteine zwitterion → SufSE with bound sulfur + L-alanine  (cytosol)
   Genes: BOGFCJGL_02245 and BOGFCJGL_02246

168. thiazole phosphate synthesis
   ATP(4-) + L-cysteine zwitterion + 1-deoxy-D-xylulose 5-phosphate(2-) + L-tyrosine → p-hydroxybenzyl alcohol + 4-methyl-5-(2-phosphonatooxyethyl)thiazole(2-) + L-alanine + adenosine 5'-monophosphate(2-) + carbon dioxide + water + hydron + diphosphate(3-)  (cytosol)
   Genes: BOGFCJGL_00610

169. triphosphoribosyl-dephospho-CoA synthase, EC 2.4.2.52
   ATP(4-) + 3'-dephospho-CoA(2-) → 2'-(5-triphosphoribosyl)-3'-dephospho-CoA(6-) + adenine  (cytosol)
   Genes: BOGFCJGL_04852
   Rhea 15117

170. thiamine-phosphate kinase, EC 2.7.4.16
   ATP(4-) + thiamine(1+) monophosphate(2-) → ADP(3-) + thiamine(1+) diphosphate(3-)  (cytosol)
   Genes: BOGFCJGL_04650
   Rhea 15913

171. thiamin pyrophosphatase, EC 3.6.1, 3.6.1.-, 3.6.1.15
   water + thiamine(1+) diphosphate(3-) → hydron + hydrogenphosphate + thiamine(1+) monophosphate(2-)  (cytosol)
   Genes: BOGFCJGL_02926
   Rhea 27998

172. hydroxymethylpyrimidine kinase (ATP), EC 2.7.1.49
   4-amino-5-hydroxymethyl-2-methylpyrimidine + ATP(4-) → 4-amino-2-methyl-5-phosphonatooxymethylpyrimidine(2-) + ADP(3-) + hydron  (cytosol)
   Genes: BOGFCJGL_01790 or BOGFCJGL_01449
   Rhea 23096

173. isochorismate synthase, EC 5.4.4.2
   chorismate(2-) ⇌ isochorismate(2-)  (cytosol)
   Genes: BOGFCJGL_01628
   Rhea 18985

174. isochorismatase, EC 3.3.2.1
   water + isochorismate(2-) → 2,3-dihydroxy-2,3-dihydrobenzoate + pyruvate  (cytosol)
   Genes: BOGFCJGL_04832

175. isochorismate synthase
   chorismate(2-) → isochorismate(2-)  (cytosol)
   Genes: BOGFCJGL_04830
   Rhea 18985

176. 4-amino-4-deoxychorismate synthase, EC 2.6.1.85
   chorismate(2-) + L-glutamine → 4-amino-4-deoxychorismate(1-) + L-glutamate(1-)  (cytosol)
   Genes: BOGFCJGL_02112 and BOGFCJGL_00370
   Rhea 11672

177. 4-aminobenzoate synthase, EC 4.1.3.38
   4-amino-4-deoxychorismate(1-) → 4-aminobenzoate + hydron + pyruvate  (cytosol)
   Genes: BOGFCJGL_02962 or BOGFCJGL_03728
   Rhea 16201

178. dihydropteroate synthase, EC 2.5.1.15
   (2-amino-4-hydroxy-7,8-dihydropteridin-6-yl)methyl diphosphate(3-) + 4-aminobenzoate → 7,8-dihydropteroate + diphosphate(3-)  (cytosol)
   Genes: BOGFCJGL_00536

179. dihydrofolate synthase, EC 6.3.2.12, 6.3.2.17
   ATP(4-) + 7,8-dihydropteroate + L-glutamate(1-) → ADP(3-) + dihydrofolate(2-) + hydron + hydrogenphosphate  (cytosol)
   Genes: BOGFCJGL_01582
   Rhea 23584

180. p-aminobenzoyl-glutamate hydrolase
   N-(4-aminobenzoyl)-L-glutamate + water ⇌ 4-aminobenzoate + L-glutamate(1-)  (cytosol)
   Genes: BOGFCJGL_02652 and BOGFCJGL_02651
   Rhea 35495

181. gamma-glutamylcysteine synthetase, EC 6.3.2.2
   ATP(4-) + L-cysteine zwitterion + L-glutamate(1-) → ADP(3-) + L-gamma-glutamyl-L-cysteinate(1-) + hydron + hydrogenphosphate  (cytosol)
   Genes: BOGFCJGL_01170
   Rhea 13285

182. glutathione synthetase, EC 6.3.2.3
   ATP(4-) + L-gamma-glutamyl-L-cysteinate(1-) + glycine → ADP(3-) + glutathionate(1-) + hydron + hydrogenphosphate  (cytosol)
   Genes: BOGFCJGL_00899
   Rhea 13557

183. hydroxyethylthiazole kinase
   5-(2-hydroxyethyl)-4-methylthiazole + ATP(4-) → 4-methyl-5-(2-phosphonatooxyethyl)thiazole(2-) + ADP(3-) + hydron  (cytosol)
   Genes: BOGFCJGL_01789
   Rhea 24212

184. NAD synthase (nh3), EC 6.3.1.5, 6.3.5.1
   ATP(4-) + deamido-NAD(2-) + ammonium → adenosine 5'-monophosphate(2-) + hydron + NAD(1-) + diphosphate(3-)  (cytosol)
   Genes: BOGFCJGL_02184
   Rhea 21188

185. 1-Deoxy-D-xylulose kinase, EC 2.7.1
   ATP(4-) + 1-deoxy-D-xylulose → ADP(3-) + 1-deoxy-D-xylulose 5-phosphate(2-) + hydron  (cytosol)
   Genes: BOGFCJGL_00131
   Rhea 27990

186. 3-methyl-2-oxobutanoate hydroxymethyltransferase, EC 2.1.2.11
   3-methyl-2-oxobutanoate + water + (6R)-5,10-methylenetetrahydrofolate(2-) → 2-dehydropantoate + (6S)-5,6,7,8-tetrahydrofolate(2-)  (cytosol)
   Genes: BOGFCJGL_04291
   Rhea 11824

187. thiamine kinase, EC 2.7.1.89
   ATP(4-) + thiamine(1+) → ADP(3-) + hydron + thiamine(1+) monophosphate(2-)  (cytosol)
   Genes: BOGFCJGL_02952
   Rhea 12012

188. Chorismate pyruvate lyase, EC 4.1.3.40
   chorismate(2-) → 4-hydroxybenzoate + pyruvate  (cytosol)
   Genes: BOGFCJGL_03728 or BOGFCJGL_02962
   Rhea 16505

189. L-aspartate oxidase
   L-aspartate(1-) + ubiquinone-8 → hydron + iminoaspartate + ubiquinol-8  (cytosol)
   Genes: BOGFCJGL_01280
   Rhea 28683

190. quinolinate synthase, EC 2.5.1.72
   glycerone phosphate(2-) + iminoaspartate → 2 water + hydrogenphosphate + quinolinate(2-)  (cytosol)
   Genes: BOGFCJGL_04983
   Rhea 25888

191. L-aspartate oxidase, EC 1.5.99
   L-aspartate(1-) + fumarate(2-) → hydron + iminoaspartate + succinate(2-)  (cytosol)
   Genes: BOGFCJGL_01280
   Rhea 30043

192. L-aspartate oxidase
   L-aspartate(1-) + menaquinone-8 → hydron + iminoaspartate + menaquinol-8  (cytosol)
   Genes: BOGFCJGL_01280
   Rhea 29191

193. L-aspartate oxidase, EC 1.4.3.16
   L-aspartate(1-) + dioxygen → hydrogen peroxide + hydron + iminoaspartate  (cytosol)
   Genes: BOGFCJGL_01280
   Rhea 25876

194. 2,3-dihydroxybenzoylserine hydrolase
   N-(2,3-dihydroxybenzoyl)-L-serinate + water → 2,3-dihydroxybenzoate + L-serine  (cytosol)

195. glutathione hydralase (periplasmic), EC 3.4.19, 3.4.19.13
   glutathionate(1-) + water → L-cysteinylglycine zwitterion + L-glutamate(1-)  (periplasm)
   Genes: BOGFCJGL_00292
   Rhea 28807

196. Malonyl-CoA methyltransferase
   (S)-S-adenosyl-L-methionine + malonyl-CoA(5-) → S-adenosyl-L-homocysteine zwitterion + malonyl-CoA methyl ester(4-)  (cytosol)
   Genes: BOGFCJGL_05010

197. Lipoate-ATP adenylate transferase
   ATP(4-) + (R)-lipoic acid → Lipoyl-AMP + diphosphate(3-)  (cytosol)
   Genes: BOGFCJGL_04142

198. Lipoyl-adenylate protein ligase
   Lipoyl-AMP → Lipoate (protein bound) + adenosine 5'-monophosphate(2-)  (cytosol)
   Genes: BOGFCJGL_04142

199. tyrosine lyase, EC 4.1.99.19
   (S)-S-adenosyl-L-methionine + NADPH(4-) + L-tyrosine → 5'-deoxyadenosine + dehydroglycinate + hydron + L-methionine + NADP(3-) + p-cresol  (cytosol)
   Genes: BOGFCJGL_03672

200. carboxy-S-adenosyl-L-methionine synthase
   (S)-S-adenosyl-L-methionine + prephenate(2-) → S-adenosyl-S-carboxymethyl-L-homocysteine dizwitterion + water + keto-phenylpyruvate  (cytosol)
   Genes: BOGFCJGL_02051

201. Acid phosphatase (FMN)
   FMN + water → hydrogenphosphate + riboflavin  (periplasm)
   Genes: BOGFCJGL_04615

202. uroporphyrinogen-III synthase, EC 4.2.1.75
   preuroporphyrinogen(8-) → water + uroporphyrinogen III(8-)  (cytosol)
   Genes: BOGFCJGL_03478
   Rhea 18965

203. uroporphyrinogen methyltransferase, EC 2.1.1.107
   2 (S)-S-adenosyl-L-methionine + uroporphyrinogen III(8-) → 2 S-adenosyl-L-homocysteine zwitterion + hydron + precorrin-2(7-)  (cytosol)
   Genes: BOGFCJGL_00362

204. Dihydroneopterin monophosphate dephosphorylase
   7,8-dihydroneopterin 3'-phosphate(2-) + water → Dihydroneopterin + hydrogenphosphate  (cytosol)

205. Dihydroneopterin epimerase
   Dihydroneopterin ⇌ 7,8-dihydromonapterin  (cytosol)
   Genes: BOGFCJGL_00652

206. Dihydroneopterin aldolase reversible
   Dihydroneopterin ⇌ 2-amino-6-(hydroxymethyl)-7,8-dihydropteridin-4-ol + (Z)-1,2-ethenediol  (cytosol)
   Genes: BOGFCJGL_00652

207. 6-hydroxymethyl-dihydropterin pyrophosphokinase
   2-amino-6-(hydroxymethyl)-7,8-dihydropteridin-4-ol + ATP(4-) → (2-amino-4-hydroxy-7,8-dihydropteridin-6-yl)methyl diphosphate(3-) + adenosine 5'-monophosphate(2-) + hydron  (cytosol)
   Genes: BOGFCJGL_04299

208. GTP cyclohydrolase II (25drapp), EC 3.5.4.25
   GTP(4-) + 3 water → 2,5-diamino-6-(1-D-ribosylamino)pyrimidin-4(3H)-one 5'-phosphate(2-) + formate + 2 hydron + diphosphate(3-)  (cytosol)
   Genes: BOGFCJGL_02713

209. GTP diphosphokinase, EC 2.7.6.5
   ATP(4-) + GTP(4-) → adenosine 5'-monophosphate(2-) + guanosine 3'-diphosphate 5'-triphosphate(7-) + hydron  (cytosol)
   Genes: BOGFCJGL_01072
   Rhea 22088

210. guanosine-5'-triphosphate,3'-diphosphate diphosphatase, EC 3.6.1.11, 3.6.1.40
   guanosine 3'-diphosphate 5'-triphosphate(7-) + water → hydron + hydrogenphosphate + guanosine 3',5'-bis(diphosphate)(6-)  (cytosol)
   Genes: BOGFCJGL_03452
   Rhea 13073

211. guanosine-3',5'-bis(diphosphate) 3'-diphosphatase, EC 3.1.7.2
   water + guanosine 3',5'-bis(diphosphate)(6-) → GDP(3-) + diphosphate(3-)  (cytosol)
   Genes: BOGFCJGL_00044
   Rhea 14253

212. GDP diphosphokinase, EC 2.7.6.5
   ATP(4-) + GDP(3-) → adenosine 5'-monophosphate(2-) + hydron + guanosine 3',5'-bis(diphosphate)(6-)  (cytosol)
   Genes: BOGFCJGL_01072 or BOGFCJGL_00044
   Rhea 28098

213. guanosine 3'-diphosphate 5'-triphosphate 3'-diphosphatase, EC 3.1.7.2
   guanosine 3'-diphosphate 5'-triphosphate(7-) + water → GTP(4-) + diphosphate(3-)  (cytosol)
   Genes: BOGFCJGL_00044
   Rhea 33055

214. GTP cyclohydrolase I, EC 3.5.4.16
   GTP(4-) + water → 7,8-dihydroneopterin 3'-triphosphate(4-) + formate + hydron  (cytosol)
   Genes: BOGFCJGL_01738
   Rhea 17473

215. Dihydroneopterin triphosphate pyrophosphatase, EC 3.6.1.67
   7,8-dihydroneopterin 3'-triphosphate(4-) + water → 7,8-dihydroneopterin 3'-phosphate(2-) + hydron + diphosphate(3-)  (cytosol)
   Genes: BOGFCJGL_02056 or BOGFCJGL_04256
   Rhea 25302

216. dihydroneopterin triphosphate 2'-epimerase, EC 5.1.99.
   7,8-dihydroneopterin 3'-triphosphate(4-) ⇌ 7,8-dihydromonapterin 3-triphosphate(4-)  (cytosol)
   Genes: BOGFCJGL_01594
   Rhea 28346

217. 6-carboxy-5,6,7,8-tetrahydropterin synthase, EC 4.1.2.50
   7,8-dihydroneopterin 3'-triphosphate(4-) + water → acetaldehyde + 5,6,7,8-tetrahydropterin-6-carboxylate + hydron + triphosphate(4-)  (cytosol)
   Genes: BOGFCJGL_01093
   Rhea 27966

218. Cyclic pyranopterin monophosphate synthase
   GTP(4-) + water → Cyclic pyranopterin monophosphate + diphosphate(3-)  (cytosol)
   Genes: BOGFCJGL_05016 and BOGFCJGL_05014

219. nicotinamide-nucleotide amidase, EC 3.5.1.42
   water + NMN(-) → ammonium + nicotinate D-ribonucleotide(2-)  (cytosol)
   Genes: BOGFCJGL_01158
   Rhea 12400

220. hydroxymethylbilane synthase, EC 2.5.1.61, 4.3.1.8
   water + 4 porphobilinogen(1-) → preuroporphyrinogen(8-) + 4 ammonium  (cytosol)
   Genes: BOGFCJGL_03479
   Rhea 13185

221. NMN nucleosidase, EC 3.2.2.14
   water + NMN(-) → hydron + nicotinamide + D-ribofuranose 5-phosphate(2-)  (cytosol)
   Rhea 23140